One subsystem of EMBL GEMs Lactobacillus siliginis DSM 22696, a genome-scale metabolic model of Lactobacillus siliginis DSM 22696: 6 reactions and 2 genes.
The model file names no subsystems; reactions are grouped by the subsystem or pathway that their identifiers have in BiGG, VMH, KEGG or MetaCyc, so a group may be only a fragment of its pathway.

- ATP + Deoxycytidine -> ADP + DCMP + H+ in the cytosol. Deoxycytidine kinase (EC 2.7.1.145, 2.7.1.213, 2.7.1.74), encoded by WP_057810466.1.
- GTP + NAD+ -> GDP + H+ + NADP+ in the cytosol. NAD kinase  GTP (EC 2.7.1.23), encoded by WP_057809827.1.
- DATP + NAD+ -> DADP + H+ + NADP+ in the cytosol. NAD kinase  dATP (EC 2.7.1.23), encoded by WP_057809827.1.
- DGTP + NAD+ -> DGDP + H+ + NADP+ in the cytosol. NAD kinase  dGTP (EC 2.7.1.23), encoded by WP_057809827.1.
- DCTP + NAD+ -> DCDP + H+ + NADP+ in the cytosol. NAD kinase  dCTP (EC 2.7.1.23), encoded by WP_057809827.1.
- DTTP + NAD+ -> DTDP + H+ + NADP+ in the cytosol. NAD kinase  dTTP (EC 2.7.1.23), encoded by WP_057809827.1.

Genes: WP_057810466.1, WP_057809827.1

Subsystem: Nucleotides and nucleic acids